# Cardiolipin Biosynthesis CL(22:5(7Z,10Z,13Z,16Z,19Z)/22:5(7Z,10Z,13Z,16Z,19Z)/14:0/22:5(7Z,10Z,13Z,16Z,19Z)) (SMP0255354)

Organism: Homo sapiens
Category: Metabolite Pathway / Metabolic

## Summary
Cardiolipin (CL) is an important component of the inner mitochondrial membrane where it constitutes about 20% of the total lipid composition. It is essential for the optimal function of numerous enzymes that are involved in mitochondrial energy metabolism (Wikipedia). Cardiolipin biosynthesis occurs mainly in the mitochondria, but there also exists an alternative synthesis route for CDP-diacylglycerol that takes place in the endoplasmic reticulum. This second route may supplement this pathway. All membrane-localized enzymes are coloured dark green in the image. First, dihydroxyacetone phosphate (or glycerone phosphate) from glycolysis is used by the cytosolic enzyme glycerol-3-phosphate dehydrogenase [NAD(+)] to synthesize sn-glycerol 3-phosphate. Second, the mitochondrial outer membrane enzyme glycerol-3-phosphate acyltransferase esterifies an acyl-group to the sn-1 position of sn-glycerol 3-phosphate to form 1-acyl-sn-glycerol 3-phosphate (lysophosphatidic acid or LPA). Third, the enzyme 1-acyl-sn-glycerol-3-phosphate acyltransferase converts LPA into phosphatidic acid (PA or 1,2-diacyl-sn-glycerol 3-phosphate) by esterifying an acyl-group to the sn-2 position of the glycerol backbone. PA is then transferred to the inner mitochondrial membrane to continue cardiolipin synthesis. Fourth, magnesium-dependent phosphatidate cytidylyltransferase catalyzes the conversion of PA into CDP-diacylglycerol. Fifth, CDP-diacylglycerol--glycerol-3-phosphate 3-phosphatidyltransferase synthesizes phosphatidylglycerophosphate (PGP). Sixth, phosphatidylglycerophosphatase and protein-tyrosine phosphatase dephosphorylates PGP to form phosphatidylglycerol (PG). Last, cardiolipin synthase catalyzes the synthesis of cardiolipin by transferring a phosphatidyl group from a second CDP-diacylglycerol to PG. It requires a divalent metal cation cofactor.

## References
PMID 16678169, PMID 21173190, PMID 22409430, PMID 18238778, PMID 16460752, PMID 24549054, PMID 7772607, PMID 14702039, PMID 17974005